Organism: Rattus norvegicus
Category: Metabolic

Summary:
A triglyceride (TG, triacylglycerol, TAG, or triacylglyceride) is an ester derived from glycerol and three fatty acids. Triglycerides are the main constituents of body fat in humans and other animals, as well as vegetable fat. They are also present in the blood to enable the bidirectional transference of adipose fat and blood glucose from the liver, and are a major component of human skin oils (Wikipedia). De novo biosynthesis of triglycerides is also known as the phosphatidic acid pathway, and it is mainly associated with the liver and adipose tissue. All membrane-localized enzymes are coloured dark green in the image. First, dihydroxyacetone phosphate (or glycerone phosphate) from glycolysis is used by the cytosolic enzyme glycerol-3-phosphate dehydrogenase [NAD(+)] to synthesize sn-glycerol 3-phosphate. Second, the mitochondrial outer membrane enzyme glycerol-3-phosphate acyltransferase esterifies an acyl-group to the sn-1 position of sn-glycerol 3-phosphate to form 1-acyl-sn-glycerol 3-phosphate (lysophosphatidic acid or LPA). The next three steps are localized to the endoplasmic reticulum membrane. The enzyme 1-acyl-sn-glycerol-3-phosphate acyltransferase converts LPA into phosphatidic acid (1,2-diacyl-sn-glycerol 3-phosphate) by esterifying an acyl-group to the sn-2 position of the glycerol backbone. Next, magnesium-dependent phosphatidate phosphatase catalyzes the conversion of phosphatidic acid into diacylglycerol. Last, the enzyme diacylglycerol O-acyltransferase synthesizes triacylglycerol from diacylglycerol and a fatty acyl-CoA.

Proteins:
Glycerol-3-phosphate dehydrogenase [NAD(+)] (Gpd1l, D3ZAP9); Glycerol-3-phosphate acyltransferase 2, mitochondrial (Gpat2, D3ZI76); 1-acylglycerol-3-phosphate O-acyltransferase 1; Lipin 2; Diacylglycerol O-acyltransferase 1 (Dgat1, Q9ERM3)

Metabolites:
Coenzyme A; DG(18:2(9Z,12Z)/20:0/0:0); Dihydroxyacetone phosphate; Eicosanoyl-CoA; Glycerol 3-phosphate; Hydrogen Ion; LPA(18:2(9Z,12Z)/0:0); Linoleoyl-CoA; NAD; NADH; Osbondoyl-CoA; PA(18:2(9Z,12Z)/20:0); Phosphate; TG(18:2(9Z,12Z)/20:0/22:5(4Z,7Z,10Z,13Z,16Z)); Water

Reactions:
1. NADH + Dihydroxyacetone phosphate + Hydrogen Ion => NAD + Glycerol 3-phosphate; enzyme: Glycerol-3-phosphate dehydrogenase [NAD(+)], cytoplasmic (Gpd1l)
2. Linoleoyl-CoA + Glycerol 3-phosphate => Coenzyme A + LPA(18:2(9Z,12Z)/0:0); enzyme: Glycerol-3-phosphate acyltransferase 2, mitochondrial (Gpat2)
3. Transport: LPA(18:2(9Z,12Z)/0:0) [Mitochondrial Outer Membrane] => LPA(18:2(9Z,12Z)/0:0) [Endoplasmic Reticulum Membrane]
4. Eicosanoyl-CoA + LPA(18:2(9Z,12Z)/0:0) => Coenzyme A + PA(18:2(9Z,12Z)/20:0); enzyme: 1-acylglycerol-3-phosphate O-acyltransferase 1
5. PA(18:2(9Z,12Z)/20:0) + Water => DG(18:2(9Z,12Z)/20:0/0:0) + Phosphate; enzyme: Lipin 2
6. Osbondoyl-CoA + DG(18:2(9Z,12Z)/20:0/0:0) => Coenzyme A + TG(18:2(9Z,12Z)/20:0/22:5(4Z,7Z,10Z,13Z,16Z)); enzyme: Diacylglycerol O-acyltransferase (Dgat1)

Linked pathways:
Glycolysis via Dihydroxyacetone phosphate

Pathway: De Novo Triacylglycerol Biosynthesis TG(18:2(9Z,12Z)/20:0/22:5(4Z,7Z,10Z,13Z,16Z)) (SMP0090741, PW091761)